One subsystem of Pseudomonas_SEED_model (YongNie-PKU/GSMM-models), a genome-scale metabolic model of an organism or community that the file does not name: 3 reactions and 3 genes.
The model file names no subsystems; reactions are grouped by the subsystem or pathway that their identifiers have in BiGG, VMH, KEGG or MetaCyc, so a group may be only a fragment of its pathway.

1. 4 ethylamino 2 hydroxy 6 isopropylamino 1 3 5 triazine ethylaminohydrolase, EC 3.5.99.3
   H2O + 2-Chloro-4-hydroxy-6-amino-1,3,5-triazine ⇌ H+ + Cl- + Ammelide  (cytosol_0)
   Genes: QKJ34834.1

2. 4 Ethylamino 2 hydroxy 6 isopropylamino 1 3 5 triazine ethylaminohydrolase, EC 3.5.4.43, 3.5.99.3
   H2O + H+ + Hydroxyatrazine ⇌ Ethylamine + N-Isopropylammelide  (cytosol_0)
   Genes: QKJ34834.1

3. biuret amidohydrolase, EC 3.5.1.84
   H2O + Biuret ⇌ NH3 + Allophanate  (cytosol_0)
   Genes: QKJ37351.1 or QKJ33447.1

Subsystem: Atrazine degradation